One subsystem of 380_genome (pavan-kumar-s/community_modelling), a genome-scale metabolic model of an organism or community that the file does not name: 6 reactions and 2 genes.

1. 4-Coumarate:CoA ligase (AMP-forming), EC 6.2.1.12
   ATP + CoA + 4-Coumarate -> PPi + H+ + AMP + 4-Coumaroyl-CoA  (cytosol)
   Genes: NODE_5_125105_123012
   KEGG R01616; MetaNetX MNXR94998

2. Caffeate:CoA ligase (AMP-forming), EC 6.2.1.12
   ATP + CoA + Caffeate -> PPi + H+ + AMP + Caffeoyl-CoA  (cytosol)
   Genes: NODE_5_125105_123012
   KEGG R01943; MetaNetX MNXR96446

3. Ferulate:CoA ligase (AMP-forming), EC 6.2.1.34
   ATP + CoA + Ferulate -> PPi + H+ + AMP + Feruloyl-CoA  (cytosol)
   Genes: NODE_5_125102_123012
   KEGG R02194; MetaNetX MNXR99582

4. Sinapate:CoA ligase (AMP-forming), EC 6.2.1.12
   ATP + CoA + Sinapate -> PPi + H+ + AMP + Sinapoyl-CoA  (cytosol)
   Genes: NODE_5_125105_123012
   KEGG R02221; MetaNetX MNXR107386

5. trans-Cinnamate:CoA ligase (AMP-forming), EC 6.2.1.12
   ATP + CoA + (E)-Cinnamate -> PPi + H+ + AMP + Cinnamoyl-CoA  (cytosol)
   Genes: NODE_5_125105_123012
   KEGG R02255; MetaNetX MNXR107411

6. 4-coumarate:CoA ligase (AMP-forming), EC 6.2.1.12
   ATP + CoA + 5-Hydroxyferulate -> PPi + AMP + 5-Hydroxyferuloyl-CoA  (cytosol)
   Genes: NODE_5_125105_123012
   KEGG R06583; MetaNetX MNXR110369

Genes: NODE_5_125105_123012, NODE_5_125102_123012

Subsystem: trans-caffeate degradation (aerobic)